A KEGG organism pathway
Organism: Thermobifida fusca (Prokaryotes > Bacteria > Actinomycetota > Thermobifida) (part 4 of 7)
Genes are placed on KEGG's reference pathway by orthology. The organism may not use every step.

Reaction sequence 52 (genes listed for only part of it)
(3) 2-Dehydropantoate <=> (R)-Pantoate. Reaction R02472. No gene is listed for this step.
(4) New starting compound: L-Aspartate <=> beta-Alanine. L-Aspartate <=> beta-Alanine + CO2 (R00489, EC 4.1.1.11). Catalysed by aspartate 1-decarboxylase: Tfu_1862.
(5) (R)-Pantoate + beta-Alanine <=> Pantothenate. ATP + (R)-Pantoate + beta-Alanine <=> AMP + Diphosphate + Pantothenate (R02473, EC 6.3.2.1). Catalysed by pantoate--beta-alanine ligase: Tfu_2884.

Reaction sequence 53 (genes listed for only part of it)
(1) Acetyl-CoA <=> Malonyl-CoA. ATP + Acetyl-CoA + HCO3- <=> ADP + Orthophosphate + Malonyl-CoA (R00742, EC 6.4.1.2). Catalysed by acetyl-CoA carboxylase biotin carboxyl carrier protein: Tfu_1513; acetyl-CoA/propionyl-CoA/long-chain acyl-CoA carboxylase, biotin carboxylase, biotin carboxyl carrier protein: Tfu_1228, Tfu_2557.
(2) Malonyl-CoA <=> Malonyl-[acyl-carrier protein]. Malonyl-CoA + Acyl-carrier protein <=> CoA + Malonyl-[acyl-carrier protein] (R01626, EC 2.3.1.39). Catalysed by [acyl-carrier-protein] S-malonyltransferase: Tfu_1973.
(3) From the substrate of step 1: Acetyl-CoA <=> Acetyl-[acyl-carrier protein]. Reaction R01624. No gene is listed for this step.
(4) Acetyl-[acyl-carrier protein] + Malonyl-[acyl-carrier protein] <=> Acetoacetyl-[acp]. Acetyl-[acyl-carrier protein] + Malonyl-[acyl-carrier protein] <=> Acetoacetyl-[acp] + CO2 + Acyl-carrier protein (R04355, EC 2.3.1.179). Catalysed by 3-oxoacyl-[acyl-carrier-protein] synthase II: Tfu_1976.
  Alternative to steps 3-4: Acetyl-CoA + Malonyl-[acyl-carrier protein] <=> Acetoacetyl-[acp]. Acetyl-CoA + Malonyl-[acyl-carrier protein] <=> Acetoacetyl-[acp] + CoA + CO2 (R10707, EC 2.3.1.180). Catalysed by 3-oxoacyl-[acyl-carrier-protein] synthase III: Tfu_1229, Tfu_1974.

Reaction sequence 54 (genes listed for only part of it)
(1) D-Gluconic acid <=> 2-Dehydro-3-deoxy-D-gluconate. Reaction R01538. No gene is listed for this step.
(2) 2-Dehydro-3-deoxy-D-gluconate <=> 2-Dehydro-3-deoxy-6-phospho-D-gluconate. ATP + 2-Dehydro-3-deoxy-D-gluconate <=> ADP + 2-Dehydro-3-deoxy-6-phospho-D-gluconate (R01541, EC 2.7.1.45). Catalysed by 2-dehydro-3-deoxygluconokinase: Tfu_0189.
(3) 2-Dehydro-3-deoxy-6-phospho-D-gluconate <=> D-Glyceraldehyde 3-phosphate + Pyruvate (R05605, EC 4.1.2.14). Catalysed by 2-dehydro-3-deoxyphosphogluconate aldolase / (4S)-4-hydroxy-2-oxoglutarate aldolase: Tfu_0188.
(4) D-Glyceraldehyde 3-phosphate <=> 3-Phospho-D-glyceroyl phosphate. Reaction R01061 (Tfu_2017), as in step 6 of reaction sequence 5.
(5) 3-Phospho-D-glyceroyl phosphate <=> 3-Phospho-D-glycerate. Reaction R01512 (Tfu_2016), as in step 7 of reaction sequence 5.

Reaction sequence 55 (genes listed for only part of it)
(1) GTP <=> (8S)-3',8-Cyclo-7,8-dihydroguanosine 5'-triphosphate. GTP + S-Adenosyl-L-methionine + Reduced acceptor <=> (8S)-3',8-Cyclo-7,8-dihydroguanosine 5'-triphosphate + 5'-Deoxyadenosine + L-Methionine + Acceptor (R09394, EC 4.1.99.22). Catalysed by GTP 3',8-cyclase: Tfu_1348.
(2) (8S)-3',8-Cyclo-7,8-dihydroguanosine 5'-triphosphate <=> Precursor Z. (8S)-3',8-Cyclo-7,8-dihydroguanosine 5'-triphosphate + H2O <=> Precursor Z + Diphosphate (R11372, EC 4.6.1.17). Catalysed by cyclic pyranopterin monophosphate synthase: Tfu_0375.
(3) Precursor Z <=> Molybdopterin. Precursor Z + 2 Thiocarboxy-[sulfur-carrier protein] <=> Molybdopterin + 2 Sulfur-carrier protein (R09395, EC 2.8.1.12). Catalysed by molybdopterin synthase catalytic subunit: Tfu_0538.
(4) Molybdopterin <=> Adenylated molybdopterin. Reaction R09726. No gene is listed for this step.
(5) Adenylated molybdopterin <=> Molybdoenzyme molybdenum cofactor. Adenylated molybdopterin + Molybdate <=> Molybdoenzyme molybdenum cofactor + AMP + H2O (R09735, EC 2.10.1.1). Catalysed by molybdopterin molybdotransferase: Tfu_0374, Tfu_2115.

Reaction sequence 56 (genes listed for only part of it)
(1) AMP <=> IMP. Reaction R00181. No gene is listed for this step.
(2) IMP <=> Inosine. IMP + H2O <=> Inosine + Orthophosphate (R01126, EC 3.1.3.5). Catalysed by 5'-nucleotidase: Tfu_1760.
(3) From the substrate of step 1: AMP <=> Adenosine. AMP + H2O <=> Adenosine + Orthophosphate (R00183, EC 3.1.3.5). Catalysed by 5'-nucleotidase: Tfu_1760.
(4) Adenosine <=> Inosine. Adenosine + H2O <=> Inosine + Ammonia (R01560, EC 3.5.4.4). Catalysed by adenosine deaminase: Tfu_2563, Tfu_2662; purine-nucleoside/S-methyl-5'-thioadenosine phosphorylase / adenosine deaminase: Tfu_1114.
(5) Inosine <=> Hypoxanthine. Inosine + Orthophosphate <=> Hypoxanthine + alpha-D-Ribose 1-phosphate (R01863, EC 2.4.2.1). Catalysed by purine-nucleoside phosphorylase: Tfu_2242; purine-nucleoside/S-methyl-5'-thioadenosine phosphorylase / adenosine deaminase: Tfu_1114.
(6) Hypoxanthine <=> Xanthine. Reaction R01768 or R01769. No gene is listed for this step.
(7) Xanthine <=> Urate. Reaction R02103 or R02107. No gene is listed for this step.

Reaction sequence 57
(1) Chorismate <=> Prephenate (R01715, EC 5.4.99.5). Catalysed by chorismate mutase: Tfu_1207.
(2) Prephenate <=> Phenylpyruvate. Prephenate <=> Phenylpyruvate + H2O + CO2 (R01373, EC 4.2.1.51). Catalysed by prephenate dehydratase: Tfu_3053.
(3) Phenylpyruvate <=> L-Phenylalanine. L-Phenylalanine + 2-Oxoglutarate <=> Phenylpyruvate + L-Glutamate (R00694, EC 2.6.1.1, 2.6.1.9). Catalysed by aspartate aminotransferase: Tfu_2253, Tfu_2661; histidinol-phosphate aminotransferase: Tfu_1151, Tfu_2223, Tfu_3018.

Reaction sequence 58
(1) Chorismate <=> Prephenate. Reaction R01715 (Tfu_1207), as in step 1 of reaction sequence 57.
(2) Prephenate <=> 3-(4-Hydroxyphenyl)pyruvate. Prephenate + NAD+ <=> 3-(4-Hydroxyphenyl)pyruvate + CO2 + NADH + H+ (R01728, EC 1.3.1.12). Catalysed by prephenate dehydrogenase: Tfu_1208.
(3) 3-(4-Hydroxyphenyl)pyruvate <=> L-Tyrosine. L-Tyrosine + 2-Oxoglutarate <=> 3-(4-Hydroxyphenyl)pyruvate + L-Glutamate (R00734, EC 2.6.1.1, 2.6.1.9). Catalysed by aspartate aminotransferase: Tfu_2253, Tfu_2661; histidinol-phosphate aminotransferase: Tfu_1151, Tfu_2223, Tfu_3018.

Reaction sequence 59 (genes listed for only part of it)
(1) L-Glutamate <=> 4-Aminobutanoate. Reaction R00261. No gene is listed for this step.
(2) 4-Aminobutanoate <=> Succinate semialdehyde. 4-Aminobutanoate + 2-Oxoglutarate <=> Succinate semialdehyde + L-Glutamate (R01648, EC 2.6.1.19). Catalysed by 4-aminobutyrate aminotransferase: Tfu_0686; 4-aminobutyrate aminotransferase / (S)-3-amino-2-methylpropionate transaminase / 5-aminovalerate transaminase: Tfu_0690.
(3) Succinate semialdehyde <=> Succinate. Succinate semialdehyde + NAD+ + H2O <=> Succinate + NADH + H+ (R00713, EC 1.2.1.16). Catalysed by succinate-semialdehyde dehydrogenase / glutarate-semialdehyde dehydrogenase: Tfu_2590, Tfu_2949. Alternatively: Succinate semialdehyde + NADP+ + H2O <=> Succinate + NADPH + H+ (R00714, EC 1.2.1.16, 1.2.1.79). Catalysed by succinate-semialdehyde dehydrogenase / glutarate-semialdehyde dehydrogenase: Tfu_2590, Tfu_2949.

Reaction sequence 60
(1) Dimethylallyl diphosphate + Isopentenyl diphosphate <=> Geranyl diphosphate. Dimethylallyl diphosphate + Isopentenyl diphosphate <=> Diphosphate + Geranyl diphosphate (R01658, EC 2.5.1.1). Catalysed by geranylgeranyl diphosphate synthase, type I: Tfu_1051.
(2) Geranyl diphosphate + Isopentenyl diphosphate <=> trans,trans-Farnesyl diphosphate. Geranyl diphosphate + Isopentenyl diphosphate <=> Diphosphate + trans,trans-Farnesyl diphosphate (R02003, EC 2.5.1.10). Catalysed by geranylgeranyl diphosphate synthase, type I: Tfu_1051.
(3) trans,trans-Farnesyl diphosphate + Isopentenyl diphosphate <=> Geranylgeranyl diphosphate. trans,trans-Farnesyl diphosphate + Isopentenyl diphosphate <=> Diphosphate + Geranylgeranyl diphosphate (R02061, EC 2.5.1.29). Catalysed by geranylgeranyl diphosphate synthase, type I: Tfu_1051.

Reaction sequence 61 (genes listed for only part of it)
(1) L-Methionine <=> S-Adenosyl-L-methionine. Orthophosphate + Diphosphate + S-Adenosyl-L-methionine <=> ATP + L-Methionine + H2O (R00177, EC 2.5.1.6). Catalysed by S-adenosylmethionine synthetase: Tfu_1065.
(2) S-Adenosyl-L-methionine <=> S-Adenosyl-L-homocysteine. Reaction R04858. No gene is listed for this step.
(3) S-Adenosyl-L-homocysteine <=> L-Homocysteine. S-Adenosyl-L-homocysteine + H2O <=> Adenosine + L-Homocysteine (R00192, EC 3.13.2.1). Catalysed by adenosylhomocysteinase: Tfu_2505.
(4) L-Serine + L-Homocysteine <=> L-Cystathionine. L-Serine + L-Homocysteine <=> L-Cystathionine + H2O (R01290, EC 4.2.1.22). Catalysed by cystathionine beta-synthase: Tfu_0438.

Reaction sequence 62 (genes listed for only part of it)
(1) Tetrahydrofolate <=> 5,10-Methylenetetrahydrofolate. 5,10-Methylenetetrahydrofolate + Glycine + H2O <=> Tetrahydrofolate + L-Serine (R00945, EC 2.1.2.1). Catalysed by glycine hydroxymethyltransferase: Tfu_2353.
(2) 5,10-Methylenetetrahydrofolate <=> 5,10-Methenyltetrahydrofolate. 5,10-Methylenetetrahydrofolate + NADP+ <=> 5,10-Methenyltetrahydrofolate + NADPH (R01220, EC 1.5.1.5). Catalysed by methylenetetrahydrofolate dehydrogenase (NADP+) / methenyltetrahydrofolate cyclohydrolase: Tfu_2571.
(3) 5,10-Methenyltetrahydrofolate <=> 10-Formyltetrahydrofolate. 5,10-Methenyltetrahydrofolate + H2O <=> 10-Formyltetrahydrofolate + H+ (R01655, EC 3.5.4.9). Catalysed by methylenetetrahydrofolate dehydrogenase (NADP+) / methenyltetrahydrofolate cyclohydrolase: Tfu_2571.
(4) 10-Formyltetrahydrofolate <=> Tetrahydrofolate. Reaction R00943. No gene is listed for this step.

Reaction sequence 63 (genes listed for only part of it)
(1) L-Aspartate <=> Iminoaspartate. Reaction R00481 or R07410 or R07407. No gene is listed for this step.
(2) Iminoaspartate <=> Quinolinate. Quinolinate + 2 H2O + Orthophosphate <=> Iminoaspartate + Glycerone phosphate (R04292, EC 2.5.1.72). Catalysed by quinolinate synthase: Tfu_0575.
(3) Quinolinate <=> Nicotinate D-ribonucleotide. Reaction R03348. No gene is listed for this step.
(4) Nicotinate D-ribonucleotide <=> Deamino-NAD+. ATP + Nicotinate D-ribonucleotide <=> Diphosphate + Deamino-NAD+ (R03005, EC 2.7.7.18). Catalysed by nicotinate-nucleotide adenylyltransferase: Tfu_2171.
(5) Deamino-NAD+ <=> NAD+. ATP + Deamino-NAD+ + L-Glutamine + H2O <=> AMP + Diphosphate + NAD+ + L-Glutamate (R00257, EC 6.3.5.1). Catalysed by NAD+ synthase (glutamine-hydrolysing): Tfu_0983.

Reaction sequence 64 (genes listed for only part of it)
(1) Sulfate <=> Adenylyl sulfate. ATP + Sulfate <=> Diphosphate + Adenylyl sulfate (R00529, EC 2.7.7.4). Catalysed by sulfate adenylyltransferase subunit 1: Tfu_0420; sulfate adenylyltransferase subunit 2: Tfu_0419; sulfate adenylyltransferase: Tfu_0425.
(2) Adenylyl sulfate <=> 3'-Phosphoadenylyl sulfate. Reaction R00509. No gene is listed for this step.
(3) 3'-Phosphoadenylyl sulfate <=> Sulfite. Thioredoxin + 3'-Phosphoadenylyl sulfate <=> Thioredoxin disulfide + Sulfite + Adenosine 3',5'-bisphosphate (R02021, EC 1.8.4.8). Catalysed by phosphoadenosine phosphosulfate reductase: Tfu_1889.
(4) Sulfite <=> Hydrogen sulfide. Hydrogen sulfide + 6 Oxidized ferredoxin + 3 H2O <=> Sulfite + 6 Reduced ferredoxin + 6 H+ (R00859, EC 1.8.7.1). Catalysed by sulfite reductase (ferredoxin): Tfu_1888.

Reaction sequence 65 (genes listed for only part of it)
(1) Pyruvate <=> (R)-2-Methylmalate. Reaction R07399. No gene is listed for this step.
(2) (R)-2-Methylmalate <=> 2-Methylmaleate. (R)-2-Methylmalate <=> 2-Methylmaleate + H2O (R03896, EC 4.2.1.35). Catalysed by 3-isopropylmalate/(R)-2-methylmalate dehydratase large subunit: Tfu_0626; 3-isopropylmalate/(R)-2-methylmalate dehydratase small subunit: Tfu_0627.
(3) 2-Methylmaleate <=> D-erythro-3-Methylmalate. 2-Methylmaleate + H2O <=> D-erythro-3-Methylmalate (R03898, EC 4.2.1.35). Catalysed by 3-isopropylmalate/(R)-2-methylmalate dehydratase large subunit: Tfu_0626; 3-isopropylmalate/(R)-2-methylmalate dehydratase small subunit: Tfu_0627.
(4) D-erythro-3-Methylmalate <=> 2-Oxobutanoate. 2-Oxobutanoate + CO2 + NADH + H+ <=> D-erythro-3-Methylmalate + NAD+ (R00994, EC 1.1.1.85). Catalysed by 3-isopropylmalate dehydrogenase: Tfu_0615.

Reaction sequence 66 (genes listed for only part of it)
(1) D-Galactose <=> alpha-D-Galactose (R10619, EC 5.1.3.3). Catalysed by aldose 1-epimerase: Tfu_1083.
(2) alpha-D-Galactose <=> alpha-D-Galactose 1-phosphate. ATP + alpha-D-Galactose <=> ADP + alpha-D-Galactose 1-phosphate (R01092, EC 2.7.1.6). Catalysed by galactokinase: Tfu_2566.
(3) alpha-D-Galactose 1-phosphate + UDP-glucose <=> UDP-alpha-D-galactose + D-Glucose 1-phosphate. Reaction R00955. No gene is listed for this step.
(4) UDP-alpha-D-galactose <=> UDP-glucose. UDP-glucose <=> UDP-alpha-D-galactose (R00291, EC 5.1.3.2). Catalysed by UDP-glucose 4-epimerase: Tfu_0169, Tfu_1622, Tfu_2591, Tfu_2723.

Reaction sequence 67 (genes listed for only part of it)
(1) 5-(2-Hydroxyethyl)-4-methylthiazole <=> 4-Methyl-5-(2-phosphooxyethyl)thiazole. Reaction R04448. No gene is listed for this step.
(2) New starting compound: 4-Amino-5-hydroxymethyl-2-methylpyrimidine <=> 4-Amino-2-methyl-5-(phosphooxymethyl)pyrimidine. ATP + 4-Amino-5-hydroxymethyl-2-methylpyrimidine <=> ADP + 4-Amino-2-methyl-5-(phosphooxymethyl)pyrimidine (R03471, EC 2.7.1.49). Catalysed by hydroxymethylpyrimidine/phosphomethylpyrimidine kinase: Tfu_2250.
(3) 4-Amino-2-methyl-5-(phosphooxymethyl)pyrimidine <=> 4-Amino-5-hydroxymethyl-2-methylpyrimidine diphosphate. Reaction R04509 (Tfu_2250), as in step 7 of reaction sequence 50.
(4) 4-Amino-5-hydroxymethyl-2-methylpyrimidine diphosphate + 4-Methyl-5-(2-phosphooxyethyl)thiazole <=> Thiamin monophosphate. 4-Amino-5-hydroxymethyl-2-methylpyrimidine diphosphate + 4-Methyl-5-(2-phosphooxyethyl)thiazole <=> Diphosphate + Thiamin monophosphate (R03223, EC 2.5.1.3). Catalysed by thiamine-phosphate pyrophosphorylase: Tfu_1046.

Reaction sequence 68 (genes listed for only part of it)
(1) GMP <=> Guanosine. GMP + H2O <=> Guanosine + Orthophosphate (R01227, EC 3.1.3.5). Catalysed by 5'-nucleotidase: Tfu_1760.
(2) Guanosine <=> Guanine. Guanosine + Orthophosphate <=> Guanine + alpha-D-Ribose 1-phosphate (R02147, EC 2.4.2.1). Catalysed by purine-nucleoside phosphorylase: Tfu_2242; purine-nucleoside/S-methyl-5'-thioadenosine phosphorylase / adenosine deaminase: Tfu_1114.
(3) Guanine <=> Xanthine. Reaction R01676. No gene is listed for this step.
(4) Xanthine <=> Urate. Reaction R02103 or R02107. No gene is listed for this step.

Reaction sequence 69 (genes listed for only part of it)
(1) Lycopene <=> gamma-Carotene (R05341, EC 5.5.1.19). Catalysed by lycopene beta-cyclase: Tfu_3088.
(2) gamma-Carotene <=> beta-Carotene (R03824, EC 5.5.1.19). Catalysed by lycopene beta-cyclase: Tfu_3088.
(3) beta-Carotene => beta-Cryptoxanthin. Reaction R07558. No gene is listed for this step.
(4) beta-Cryptoxanthin => Zeaxanthin. Reaction R07559. No gene is listed for this step.

Further reactions
  Acetoacetyl-[acp] <=> (3R)-3-Hydroxybutanoyl-[acyl-carrier protein]. (3R)-3-Hydroxybutanoyl-[acyl-carrier protein] + NADP+ <=> Acetoacetyl-[acp] + NADPH + H+ (R04533, EC 1.1.1.100). Catalysed by 3-oxoacyl-[acyl-carrier protein] reductase: Tfu_1843, Tfu_2308.
  Butyryl-[acp] + Malonyl-[acyl-carrier protein] <=> 3-Oxohexanoyl-[acp]. Butyryl-[acp] + Malonyl-[acyl-carrier protein] <=> 3-Oxohexanoyl-[acp] + CO2 + Acyl-carrier protein (R04952, EC 2.3.1.179). Catalysed by 3-oxoacyl-[acyl-carrier-protein] synthase II: Tfu_1976.
  3-Oxohexanoyl-[acp] <=> (3R)-3-Hydroxyhexanoyl-[acyl-carrier protein]. (3R)-3-Hydroxyhexanoyl-[acyl-carrier protein] + NADP+ <=> 3-Oxohexanoyl-[acp] + NADPH + H+ (R04953, EC 1.1.1.100). Catalysed by 3-oxoacyl-[acyl-carrier protein] reductase: Tfu_1843, Tfu_2308.
  Hexanoyl-[acp] + Malonyl-[acyl-carrier protein] <=> 3-Oxooctanoyl-[acp]. Hexanoyl-[acp] + Malonyl-[acyl-carrier protein] <=> 3-Oxooctanoyl-[acp] + CO2 + Acyl-carrier protein (R04957, EC 2.3.1.179). Catalysed by 3-oxoacyl-[acyl-carrier-protein] synthase II: Tfu_1976.
  3-Oxooctanoyl-[acp] <=> (3R)-3-Hydroxyoctanoyl-[acyl-carrier protein]. (3R)-3-Hydroxyoctanoyl-[acyl-carrier protein] + NADP+ <=> 3-Oxooctanoyl-[acp] + NADPH + H+ (R04536, EC 1.1.1.100). Catalysed by 3-oxoacyl-[acyl-carrier protein] reductase: Tfu_1843, Tfu_2308.
  Octanoyl-[acp] + Malonyl-[acyl-carrier protein] <=> 3-Oxodecanoyl-[acp]. Octanoyl-[acp] + Malonyl-[acyl-carrier protein] <=> 3-Oxodecanoyl-[acp] + CO2 + Acyl-carrier protein (R04960, EC 2.3.1.179). Catalysed by 3-oxoacyl-[acyl-carrier-protein] synthase II: Tfu_1976.
  3-Oxodecanoyl-[acp] <=> (3R)-3-Hydroxydecanoyl-[acyl-carrier protein]. (3R)-3-Hydroxydecanoyl-[acyl-carrier protein] + NADP+ <=> 3-Oxodecanoyl-[acp] + NADPH (R04534, EC 1.1.1.100). Catalysed by 3-oxoacyl-[acyl-carrier protein] reductase: Tfu_1843, Tfu_2308.
  Decanoyl-[acp] + Malonyl-[acyl-carrier protein] <=> 3-Oxododecanoyl-[acp]. Decanoyl-[acp] + Malonyl-[acyl-carrier protein] <=> 3-Oxododecanoyl-[acp] + CO2 + Acyl-carrier protein (R04963, EC 2.3.1.179). Catalysed by 3-oxoacyl-[acyl-carrier-protein] synthase II: Tfu_1976.
  3-Oxododecanoyl-[acp] <=> (3R)-3-Hydroxydodecanoyl-[acyl-carrier protein]. (3R)-3-Hydroxydodecanoyl-[acyl-carrier protein] + NADP+ <=> 3-Oxododecanoyl-[acp] + NADPH + H+ (R04964, EC 1.1.1.100). Catalysed by 3-oxoacyl-[acyl-carrier protein] reductase: Tfu_1843, Tfu_2308.
  Dodecanoyl-[acyl-carrier protein] + Malonyl-[acyl-carrier protein] <=> 3-Oxotetradecanoyl-[acp]. Dodecanoyl-[acyl-carrier protein] + Malonyl-[acyl-carrier protein] <=> 3-Oxotetradecanoyl-[acp] + CO2 + Acyl-carrier protein (R04726, EC 2.3.1.179). Catalysed by 3-oxoacyl-[acyl-carrier-protein] synthase II: Tfu_1976.
  3-Oxotetradecanoyl-[acp] <=> (3R)-3-Hydroxytetradecanoyl-[acyl-carrier protein]. (3R)-3-Hydroxytetradecanoyl-[acyl-carrier protein] + NADP+ <=> 3-Oxotetradecanoyl-[acp] + NADPH + H+ (R04566, EC 1.1.1.100). Catalysed by 3-oxoacyl-[acyl-carrier protein] reductase: Tfu_1843, Tfu_2308.
  Tetradecanoyl-[acp] + Malonyl-[acyl-carrier protein] <=> 3-Oxohexadecanoyl-[acp]. Tetradecanoyl-[acp] + Malonyl-[acyl-carrier protein] <=> 3-Oxohexadecanoyl-[acp] + CO2 + Acyl-carrier protein (R04968, EC 2.3.1.179). Catalysed by 3-oxoacyl-[acyl-carrier-protein] synthase II: Tfu_1976.
  3-Oxohexadecanoyl-[acp] <=> (3R)-3-Hydroxypalmitoyl-[acyl-carrier protein]. (3R)-3-Hydroxypalmitoyl-[acyl-carrier protein] + NADP+ <=> 3-Oxohexadecanoyl-[acp] + NADPH + H+ (R04543, EC 1.1.1.100). Catalysed by 3-oxoacyl-[acyl-carrier protein] reductase: Tfu_1843, Tfu_2308.
  (25R)-3alpha,7alpha,12alpha-Trihydroxy-5beta-cholestan-26-oyl-CoA <=> (25S)-3alpha,7alpha,12alpha-Trihydroxy-5beta-cholestan-26-oyl-CoA (R08734, EC 5.1.99.4). Catalysed by alpha-methylacyl-CoA racemase: Tfu_0399.
  (25R)-3alpha,7alpha-Dihydroxy-5beta-cholestanoyl-CoA <=> (25S)-3alpha,7alpha-Dihydroxy-5beta-cholestanoyl-CoA (R08739, EC 5.1.99.4). Catalysed by alpha-methylacyl-CoA racemase: Tfu_0399.
  3-Oxopropanoate <=> 3-Hydroxypropanoate. 3-Hydroxypropanoate + NADP+ <=> 3-Oxopropanoate + NADPH + H+ (R09289, EC 1.1.1.-). Catalysed by 3-hydroxypropanoate dehydrogenase: Tfu_2530.
  3-Hydroxypropionyl-CoA <=> Propenoyl-CoA. 3-Hydroxypropionyl-CoA <=> Propenoyl-CoA + H2O (R03045, EC 4.2.1.17). Catalysed by enoyl-CoA hydratase: Tfu_0067, Tfu_0590.
  Malonyl-CoA <=> 3,5,7,9,11,13,15-Heptaoxo-hexadecanoyl-[acp]. 8 Malonyl-CoA + Acyl-carrier protein <=> 3,5,7,9,11,13,15-Heptaoxo-hexadecanoyl-[acp] + 8 CO2 + 8 CoA (R09258, EC 2.3.1.-). Catalysed by minimal PKS ketosynthase (KS/KS alpha): Tfu_1218; minimal PKS chain-length factor (CLF/KS beta): Tfu_1219; minimal PKS acyl carrier protein: Tfu_1220.
  3,5,7,9,11,13,15-Heptaoxo-hexadecanoyl-[acp] <=> 7,9,12-Octaketide intermediate 1 (R09259). Catalysed by minimal PKS ketosynthase (KS/KS alpha): Tfu_1218; minimal PKS chain-length factor (CLF/KS beta): Tfu_1219; minimal PKS acyl carrier protein: Tfu_1220.
  7,9,12-Octaketide intermediate 1 <=> 7,9,12-Octaketide intermediate 2. 7,9,12-Octaketide intermediate 1 + NADPH + H+ <=> 7,9,12-Octaketide intermediate 2 + NADP+ (R09262, EC 1.1.1.-). Catalysed by ketoreductase: Tfu_1221.
  7,9,12-Octaketide intermediate 2 <=> 7,9,12-Octaketide intermediate 3. 7,9,12-Octaketide intermediate 2 <=> 7,9,12-Octaketide intermediate 3 + 2 H2O (R09265, EC 4.2.1.-). Catalysed by aromatase: Tfu_1222.
  Malonamoyl-[acyl-carrier protein] + Malonyl-CoA <=> 18-Carbamoyl-3,5,7,9,11,13,15,17-octaoxooctadecanoyl-[acp]. Malonamoyl-[acyl-carrier protein] + 8 Malonyl-CoA <=> 18-Carbamoyl-3,5,7,9,11,13,15,17-octaoxooctadecanoyl-[acp] + 8 CO2 + 8 CoA (R11516, EC 2.3.1.260). Catalysed by minimal PKS ketosynthase (KS/KS alpha): Tfu_1218; minimal PKS chain-length factor (CLF/KS beta): Tfu_1219; minimal PKS acyl carrier protein: Tfu_1220.
  18-Carbamoyl-3,5,7,9,11,13,15,17-octaoxooctadecanoyl-[acp] <=> C-9 Reduced nonaketamide. 18-Carbamoyl-3,5,7,9,11,13,15,17-octaoxooctadecanoyl-[acp] + NADPH + H+ <=> C-9 Reduced nonaketamide + NADP+ (R06642, EC 1.1.1.-). Catalysed by ketoreductase: Tfu_1221.
  Malonyl-CoA <=> 3,5,7,9,11,13,15,17,19-Nonaoxo-eicosanoyl-[acp]. 10 Malonyl-CoA + Acyl-carrier protein <=> 3,5,7,9,11,13,15,17,19-Nonaoxo-eicosanoyl-[acp] + 10 CO2 + 10 CoA (R06643, EC 2.3.1.235, 2.3.1.-). Catalysed by minimal PKS ketosynthase (KS/KS alpha): Tfu_1218; minimal PKS chain-length factor (CLF/KS beta): Tfu_1219; minimal PKS acyl carrier protein: Tfu_1220.
  7,9,12-Decaketide intermediate 1 <=> 7,9,12-Decaketide intermediate 2. 7,9,12-Decaketide intermediate 1 + NADPH + H+ <=> 7,9,12-Decaketide intermediate 2 + NADP+ (R09263, EC 1.1.1.-). Catalysed by ketoreductase: Tfu_1221.
  Long-chain trans-2-enoyl-[acyl-carrier protein] => Long-chain acyl-[acyl-carrier protein]. Long-chain acyl-[acyl-carrier protein] + NAD+ <=> Long-chain trans-2-enoyl-[acyl-carrier protein] + NADH + H+ (R13261, EC 1.3.1.118). Catalysed by meromycolic acid enoyl-[acyl-carrier protein] reductase: Tfu_1842.
  Very-long-chain trans-2-enoyl-[acyl-carrier protein] => Very-long-chain acyl-[acyl-carrier protein]. Very-long-chain acyl-[acyl-carrier protein] + NAD+ <=> Very-long-chain trans-2-enoyl-[acyl-carrier protein] + NADH + H+ (R13265, EC 1.3.1.118). Catalysed by meromycolic acid enoyl-[acyl-carrier protein] reductase: Tfu_1842.
  Ultra-long-chain mono-unsaturated trans-2-enoyl-[acyl-carrier protein] <=> Ultra-long-chain mono-unsaturated acyl-[acyl-carrier protein]. Ultra-long-chain mono-unsaturated acyl-[acyl-carrier protein] + NAD+ <=> Ultra-long-chain mono-unsaturated trans-2-enoyl-[acyl-carrier protein] + NADH + H+ (R13269, EC 1.3.1.118). Catalysed by meromycolic acid enoyl-[acyl-carrier protein] reductase: Tfu_1842.
  Ultra-long-chain di-unsaturated trans-2-enoyl-[acyl-carrier protein] <=> Ultra-long-chain di-unsaturated acyl-[acyl-carrier protein]. Ultra-long-chain di-unsaturated acyl-[acyl-carrier protein] + NAD+ <=> Ultra-long-chain di-unsaturated trans-2-enoyl-[acyl-carrier protein] + NADH + H+ (R13273, EC 1.3.1.118). Catalysed by meromycolic acid enoyl-[acyl-carrier protein] reductase: Tfu_1842.
  OPC8-CoA <=> trans-2-Enoyl-OPC8-CoA. OPC8-CoA + FAD <=> trans-2-Enoyl-OPC8-CoA + FADH2 (R07888, EC 1.3.3.6). Catalysed by acyl-CoA oxidase: Tfu_2239.
  3-Oxo-OPC8-CoA <=> OPC6-CoA. OPC6-CoA + Acetyl-CoA <=> CoA + 3-Oxo-OPC8-CoA (R07891, EC 2.3.1.16). Catalysed by acetyl-CoA acyltransferase: Tfu_0253, Tfu_1278, Tfu_1903.
  OPC6-CoA <=> trans-2-Enoyl-OPC6-CoA. OPC6-CoA + FAD <=> trans-2-Enoyl-OPC6-CoA + FADH2 (R07892, EC 1.3.3.6). Catalysed by acyl-CoA oxidase: Tfu_2239.
  3-Oxo-OPC6-CoA <=> OPC4-CoA. OPC4-CoA + Acetyl-CoA <=> CoA + 3-Oxo-OPC6-CoA (R07895, EC 2.3.1.16). Catalysed by acetyl-CoA acyltransferase: Tfu_0253, Tfu_1278, Tfu_1903.
  OPC4-CoA <=> trans-2-Enoyl-OPC4-CoA. OPC4-CoA + FAD <=> trans-2-Enoyl-OPC4-CoA + FADH2 (R07896, EC 1.3.3.6). Catalysed by acyl-CoA oxidase: Tfu_2239.
  3-Oxo-OPC4-CoA <=> (+)-7-Isojasmonic acid CoA. (+)-7-Isojasmonic acid CoA + Acetyl-CoA <=> CoA + 3-Oxo-OPC4-CoA (R07899, EC 2.3.1.16). Catalysed by acetyl-CoA acyltransferase: Tfu_0253, Tfu_1278, Tfu_1903.
  (2S)-Ethylmalonyl-CoA <=> (2R)-Ethylmalonyl-CoA (R09979, EC 5.1.99.1). Catalysed by methylmalonyl-CoA/ethylmalonyl-CoA epimerase: Tfu_2395.
  2-Oxoglutarate <=> L-Glutamate. L-Glutamate + NADP+ + H2O <=> 2-Oxoglutarate + Ammonia + NADPH + H+ (R00248, EC 1.4.1.13, 1.4.1.4). Catalysed by glutamate dehydrogenase (NADP+): Tfu_1371; glutamate synthase (NADPH) large chain: Tfu_1173; glutamate synthase (NADPH) small chain: Tfu_1174.
  D-Erythrose 4-phosphate + Glycerone phosphate <=> Sedoheptulose 1,7-bisphosphate. Sedoheptulose 1,7-bisphosphate <=> Glycerone phosphate + D-Erythrose 4-phosphate (R01829, EC 4.1.2.13). Catalysed by fructose-bisphosphate aldolase, class II: Tfu_3010.
  S-Adenosylmethioninamine <=> 5'-Methylthioadenosine. S-Adenosylmethioninamine + Putrescine <=> 5'-Methylthioadenosine + Spermidine (R01920, EC 2.5.1.16). Catalysed by spermidine synthase: Tfu_2234.
  5'-Methylthioadenosine <=> S-Methyl-5-thio-D-ribose 1-phosphate. 5'-Methylthioadenosine + Orthophosphate <=> Adenine + S-Methyl-5-thio-D-ribose 1-phosphate (R01402, EC 2.4.2.28). Catalysed by purine-nucleoside/S-methyl-5'-thioadenosine phosphorylase / adenosine deaminase: Tfu_1114.
  Cobalt-sirohydrochlorin <=> Cobalt-factor III. Cobalt-sirohydrochlorin + S-Adenosyl-L-methionine <=> Cobalt-factor III + S-Adenosyl-L-homocysteine (R05808, EC 2.1.1.151). Catalysed by precorrin-2 C20-methyltransferase / precorrin-3B C17-methyltransferase: Tfu_0316.
  Cobalt-precorrin 4 <=> Cobalt-precorrin 5A. Cobalt-precorrin 4 + S-Adenosyl-L-methionine <=> Cobalt-precorrin 5A + S-Adenosyl-L-homocysteine (R05810, EC 2.1.1.271). Catalysed by precorrin-4/cobalt-precorrin-4 C11-methyltransferase: Tfu_0315.
  Cobalt-precorrin 6 <=> Cobalt-dihydro-precorrin 6. Cobalt-precorrin 6 + NADH + H+ <=> Cobalt-dihydro-precorrin 6 + NAD+ (R05812, EC 1.3.1.106). Catalysed by precorrin-6A/cobalt-precorrin-6A reductase: Tfu_0310.
  Cobalt-dihydro-precorrin 6 <=> Cobalt-precorrin 7. Cobalt-dihydro-precorrin 6 + S-Adenosyl-L-methionine <=> Cobalt-precorrin 7 + S-Adenosyl-L-homocysteine + CO2 (R07774, EC 2.1.1.196). Catalysed by precorrin-6B C5,15-methyltransferase / cobalt-precorrin-6B C5,C15-methyltransferase: Tfu_0314.
  Cobalt-precorrin 7 <=> Cobalt-precorrin 8. Cobalt-precorrin 7 + S-Adenosyl-L-methionine <=> Cobalt-precorrin 8 + S-Adenosyl-L-homocysteine (R07775, EC 2.1.1.289). Catalysed by precorrin-6B C5,15-methyltransferase / cobalt-precorrin-6B C5,C15-methyltransferase: Tfu_0314.
  Cobalt-precorrin 8 <=> Cobyrinate (R05814, EC 5.4.99.60). Catalysed by precorrin-8X/cobalt-precorrin-8 methylmutase: Tfu_0317.
  Cobyrinate <=> Cob(II)yrinate a,c diamide. Cobyrinate + 2 L-Glutamine + 2 ATP + 2 H2O <=> Cob(II)yrinate a,c diamide + 2 L-Glutamate + 2 ADP + 2 Orthophosphate (R05815, EC 6.3.5.11). Catalysed by cobyrinic acid a,c-diamide synthase: Tfu_0311.
  Dolichyl phosphate D-mannose + [Protein]-L-serine <=> (Man)1 (Ser/Thr)1. Dolichyl phosphate D-mannose + [Protein]-L-serine <=> Dolichyl phosphate + G13027 (R07620, EC 2.4.1.109). Catalysed by dolichyl-phosphate-mannose-protein mannosyltransferase: Tfu_0385.
  5-Aminopentanoate <=> 5-Oxopentanoate. 5-Aminopentanoate + 2-Oxoglutarate <=> 5-Oxopentanoate + L-Glutamate (R02274, EC 2.6.1.48). Catalysed by 4-aminobutyrate aminotransferase / (S)-3-amino-2-methylpropionate transaminase / 5-aminovalerate transaminase: Tfu_0690.
  5-Oxopentanoate <=> Glutarate. 5-Oxopentanoate + NAD+ + H2O <=> Glutarate + NADH + H+ (R02401, EC 1.2.1.20). Catalysed by succinate-semialdehyde dehydrogenase / glutarate-semialdehyde dehydrogenase: Tfu_2590, Tfu_2949.
  (S)-2-Hydroxyglutarate <=> 2-Oxoglutarate. (S)-2-Hydroxyglutarate + Quinone <=> 2-Oxoglutarate + Hydroquinone (R12217, EC 1.1.5.13). Catalysed by (S)-2-hydroxyglutarate dehydrogenase: Tfu_1660.
  Glutaryl-CoA <=> Crotonoyl-CoA. Glutaryl-CoA + Electron-transferring flavoprotein <=> Crotonoyl-CoA + Reduced electron-transferring flavoprotein + CO2 (R02488, EC 1.3.8.6). Catalysed by glutaryl-CoA dehydrogenase: Tfu_1068.
  L-2-Aminoadipate <=> 2-Oxoadipate. L-2-Aminoadipate + 2-Oxoglutarate <=> 2-Oxoadipate + L-Glutamate (R01939, EC 2.6.1.39). Catalysed by 2-aminoadipate transaminase: Tfu_1641.
  D-Glycerate <=> 2-Phospho-D-glycerate. D-Glycerate + ATP <=> 2-Phospho-D-glycerate + ADP (R08572, EC 2.7.1.165). Catalysed by glycerate 2-kinase: Tfu_1010.
  Glyoxylate + L-Glutamate <=> 2-Oxoglutarate + Glycine. Glycine + 2-Oxoglutarate <=> Glyoxylate + L-Glutamate (R00372, EC 2.6.1.-). Catalysed by 2-aminoadipate transaminase: Tfu_1641.
  Glyoxylate <=> Glycine. L-Alanine + Glyoxylate <=> Pyruvate + Glycine (R00369, EC 2.6.1.-). Catalysed by 2-aminoadipate transaminase: Tfu_1641.
  Malonyl-[acp] methyl ester <=> 3-Ketoglutaryl-[acp] methyl ester. Malonyl-[acp] methyl ester + Malonyl-[acyl-carrier protein] <=> 3-Ketoglutaryl-[acp] methyl ester + CO2 + Acyl-carrier protein (R10115, EC 2.3.1.179). Catalysed by 3-oxoacyl-[acyl-carrier-protein] synthase II: Tfu_1976.

This pathway is Metabolic pathways - Thermobifida fusca.
KEGG pathway tfu01100
